Glycine, serine and threonine metabolism in Paracidovorax avenae ATCC 19860
Subsystem of KBase model GCF_000176855.2, a genome-scale metabolic model of Paracidovorax avenae ATCC 19860. It holds 22 reactions and 33 genes.
The model file names no subsystems; reactions are grouped by the subsystem or pathway that their identifiers have in BiGG, VMH, KEGG or MetaCyc, so a group may be only a fragment of its pathway.

1. ATP:L-aspartate 4-phosphotransferase, EC 2.7.2.4
   ATP + L-Aspartate ⇌ ADP + 4-Phospho-L-aspartate  (cytosol)
   Genes: ACAV_RS13905

2. L-Aspartate-4-semialdehyde:NADP+ oxidoreductase (phosphorylating), EC 1.2.1.11
   NADPH + H+ + 4-Phospho-L-aspartate → NADP + Phosphate + L-Aspartate4-semialdehyde  (cytosol)
   Genes: asd [ACAV_RS06035]

3. L-Homoserine:NAD+ oxidoreductase, EC 1.1.1.3
   NAD + L-Homoserine ⇌ NADH + H+ + L-Aspartate4-semialdehyde  (cytosol)
   Genes: ACAV_RS00115 and ACAV_RS06140

4. L-Homoserine:NADP+ oxidoreductase, EC 1.1.1.3
   NADP + L-Homoserine ⇌ NADPH + H+ + L-Aspartate4-semialdehyde  (cytosol)
   Genes: ACAV_RS00115 and ACAV_RS06140

5. ATP:(R)-glycerate 3-phosphotransferase, EC 2.7.1.31
   ATP + Glycerate ⇌ ADP + H+ + 3-Phosphoglycerate  (cytosol)
   Genes: ACAV_RS05420

6. 3-Phospho-D-glycerate:NAD+ 2-oxidoreductase, EC 1.1.1.95
   NAD + 3-Phosphoglycerate ⇌ NADH + H+ + 3-Phosphonooxypyruvate  (cytosol)
   Genes: ACAV_RS10610 and ACAV_RS21060 and ACAV_RS14685 and ACAV_RS05625 and ACAV_RS10375 and serA [ACAV_RS17670]

7. 3-Phosphoserine:2-oxoglutarate aminotransferase, EC 2.6.1.52
   2-Oxoglutarate + phosphoserine ⇌ L-Glutamate + 3-Phosphonooxypyruvate  (cytosol)
   Genes: serC [ACAV_RS09765]

8. D-Glycerate:NADP+ 2-oxidoreductase, EC 1.1.1.79, 1.1.1.81
   NADP + Glycerate ⇌ NADPH + H+ + Hydroxypyruvate  (cytosol)
   Genes: ACAV_RS09645

9. D-Glycerate:NAD+ 2-oxidoreductase, EC 1.1.1.26, 1.1.1.29, 1.1.1.81
   NAD + Glycerate ⇌ NADH + H+ + Hydroxypyruvate  (cytosol)
   Genes: ACAV_RS09645

10. ATP:L-homoserine O-phosphotransferase, EC 2.7.1.39
   ATP + L-Homoserine ⇌ ADP + H+ + O-Phospho-L-homoserine  (cytosol)
   Genes: ACAV_RS16045

11. O-phospho-L-homoserine phosphate-lyase (adding water;L-threonine-forming), EC 4.2.3.1, 4.2.99.2
   H2O + O-Phospho-L-homoserine → Phosphate + L-Threonine  (cytosol)
   Genes: ACAV_RS00915 and thrC [ACAV_RS06145]

12. L-threonine ammonia-lyase (2-oxobutanoate-forming), EC 4.3.1.19
   L-Threonine → NH3 + 2-Oxobutyrate  (cytosol)
   Genes: ACAV_RS00860 or ilvA [ACAV_RS04295]

13. L-threonine acetaldehyde-lyase (glycine-forming), EC 4.1.2.5
   L-Threonine ⇌ Glycine + Acetaldehyde  (cytosol)
   Genes: ltaE [ACAV_RS02965]

14. 5,10-Methylenetetrahydrofolate:glycine hydroxymethyltransferase, EC 2.1.2.1
   H2O + Glycine + 5-10-Methylenetetrahydrofolate ⇌ L-Serine + Tetrahydrofolate  (cytosol)
   Genes: glyA [ACAV_RS11385]

15. L-serine ammonia-lyase, EC 4.2.1.13, 4.3.1.17, 4.3.1.19
   L-Serine → NH3 + Pyruvate  (cytosol)
   Genes: ACAV_RS01760

16. L-serine hydro-lyase [adding 1-C-(indol-3-yl)glycerol 3-phosphate; L-tryptophan and glyceraldehyde-3-phosphate-forming], EC 4.2.1.20
   L-Serine + Indoleglycerol phosphate → H2O + L-Tryptophan + Glyceraldehyde3-phosphate  (cytosol)
   Genes: trpA [ACAV_RS06010] and trpB [ACAV_RS06015]

17. S-aminomethyldihydrolipoylprotein:(6S)-tetrahydrofolate aminomethyltransferase (ammonia-forming), EC 2.1.2.10
   Tetrahydrofolate + S-Aminomethyldihydrolipoylprotein → NH3 + 5-10-Methylenetetrahydrofolate + Dihydrolipolprotein  (cytosol)
   Genes: gcvT [ACAV_RS10455] and gcvH [ACAV_RS10450]

18. dihydrolipoylprotein:NAD+ oxidoreductase, EC 1.8.1.4
   NAD + Dihydrolipolprotein ⇌ NADH + H+ + Lipoylprotein  (cytosol)
   Genes: ACAV_RS13800 or (gcvP [ACAV_RS10445] and gcvH [ACAV_RS10450]) or gcvH [ACAV_RS10450]

19. glycine:lipoylprotein oxidoreductase (decarboxylating and acceptor-aminomethylating), EC 1.4.4.2
   Glycine + H+ + Lipoylprotein → CO2 + S-Aminomethyldihydrolipoylprotein  (cytosol)
   Genes: gcvP [ACAV_RS10445]

20. glycine:oxygen oxidoreductase (deaminating), EC 1.4.3.19, 1.4.3.2, 1.4.3.3
   H2O + O2 + Glycine → NH3 + H2O2 + Glyoxalate  (cytosol)
   Genes: thiO [ACAV_RS10930]

21. O-phospho-L-serine phosphohydrolase, EC 3.1.3.3
   H2O + phosphoserine → Phosphate + L-Serine  (cytosol)
   Genes: ACAV_RS11485 or (serB [ACAV_RS08000] and ACAV_RS15810)

22. D-serine ammonia-lyase, EC 4.3.1.18
   D-Serine → NH3 + Pyruvate  (cytosol)
   Genes: dsdA [ACAV_RS13825] and ACAV_RS20755